One subsystem of Gut microbiome atlas model msp_1188, a genome-scale metabolic model of Ruminococcaceae bacterium CIM:MAG 577 (metagenomic species pangenome msp_1188): 10 reactions.
The model file names no subsystems; reactions are grouped by the subsystem or pathway that their identifiers have in BiGG, VMH, KEGG or MetaCyc, so a group may be only a fragment of its pathway.

1. Testosterone:NAD+ oxidoreductase, EC 1.1.1.51, 1.1.1.63, 1.1.1.239
   NADH + H+ + Androstenedione -> NAD + Testosterone  (cytosol)

2. Testosterone:NADP+ 17-oxidoreductase, EC 1.1.1.51, 1.1.1.64
   NADPH + H+ + Androstenedione -> NADP + Testosterone  (cytosol)

3. Estradiol-17beta:NAD+ 17-oxidoreductase, EC 1.1.1.51, 1.1.1.62
   NADH + H+ + Estrone -> NAD + Estradiol  (cytosol)

4. Estradiol-17beta:NADP+ 17-oxidoreductase, EC 1.1.1.51, 1.1.1.62
   NADPH + H+ + Estrone -> NADP + Estradiol  (cytosol)

5. Androst-5-ene-3beta,17beta-diol:NAD+ oxidoreductase, EC 1.1.1.51
   NADH + H+ + DHA -> NAD + Androstenediol  (cytosol)

6. Androst-5-ene-3beta,17beta-diol:NADP+ oxidoreductase, EC 1.1.1.51
   NADPH + H+ + DHA -> NADP + Androstenediol  (cytosol)

7. Cortolone:NAD+ oxidoreductase, EC 1.1.1.53
   NADH + H+ + Urocortisone -> NAD + Cortolone  (cytosol)

8. Cortol:NAD+ oxidoreductase, EC 1.1.1.53
   NADH + H+ + Urocortisol -> NAD + Cortol  (cytosol)

9. 3alpha,20alpha,21-Trihydroxy-5beta-pregnane-11-one:NAD+, EC 1.1.1.53
   NADH + H+ + 5beta-Pregnane-3alpha,21-diol-11,20-dione -> NAD + 3alpha,20alpha,21-Trihydroxy-5beta-pregnane-11-one  (cytosol)

10. Pregnanediol:NAD+ oxidoreductase, EC 1.1.1.53
   NADH + H+ + 3alpha-Hydroxy-5beta-pregnane-20-one -> NAD + Diol  (cytosol)

Subsystem: Steroid hormone biosynthesis